Nitrogen cycle - Shewanella sp. WE21
KEGG pathway shew01310
Organism: Shewanella sp. WE21 (Prokaryotes > Bacteria > other Gammaproteobacteria > Shewanella)
Derived from the reference map by orthology, which does not show that the pathway is active here.
Class: Pathway map

Dissimilatory nitrate reduction, nitrate => ammonia (module M00530, partly present):
1. Nitrate => Nitrite. Nitrite + Acceptor + H2O <=> Nitrate + Reduced acceptor (R00798, EC 1.7.99.-). Catalysed by nitrate reductase (cytochrome): CKQ84_12275, CKQ84_18345; nitrate reductase (cytochrome), electron transfer subunit: CKQ84_12270, CKQ84_18350. Alternatively: 2 Ferrocytochrome + Nitrate <=> 2 Ferricytochrome + Nitrite + H2O (R03071, EC 1.9.6.1). Catalysed by nitrate reductase (cytochrome): CKQ84_12275, CKQ84_18345.
2. Nitrite => Ammonia. Ammonia + 2 H2O + 6 Ferricytochrome c <=> Nitrite + 6 Ferrocytochrome c + 6 H+ (R05712, EC 1.7.2.2). Catalysed by nitrite reductase (cytochrome c-552): nrfA (CKQ84_04245), CKQ84_13345.
